A KEGG organism pathway
Organism: Anas platyrhynchos (mallard) (Eukaryotes > Animals > Birds > Anseriformes) (part 5 of 13)
The steps and any description are KEGG's general ones. This genome's genes are matched to them by orthology.

## Reaction sequence 82 (genes listed for only part of it)
16. From the product of step 2: 7alpha-Hydroxycholest-4-en-3-one <=> 7alpha-Hydroxy-5beta-cholestan-3-one. 7alpha-Hydroxy-5beta-cholestan-3-one + NADP+ <=> 7alpha-Hydroxycholest-4-en-3-one + NADPH + H+ (R04817, EC 1.3.1.3). Catalysed by 3-oxo-5-beta-steroid 4-dehydrogenase: AKR1D1.
17. 7alpha-Hydroxy-5beta-cholestan-3-one <=> 3alpha,7alpha-Dihydroxy-5beta-cholestane. Reaction R04818 or R04819. No gene is listed for this step.
18. 3alpha,7alpha-Dihydroxy-5beta-cholestane <=> 3alpha,7alpha,26-Trihydroxy-5beta-cholestane. 3alpha,7alpha-Dihydroxy-5beta-cholestane + Oxygen + 2 H+ + 2 Reduced adrenal ferredoxin <=> 3alpha,7alpha,26-Trihydroxy-5beta-cholestane + H2O + 2 Oxidized adrenal ferredoxin (R04806, EC 1.14.15.15). Catalysed by cholestanetriol 26-monooxygenase: CYP27A1.
19. 3alpha,7alpha,26-Trihydroxy-5beta-cholestane <=> 3alpha,7alpha-Dihydroxy-5beta-cholestan-26-al (R08758, EC 1.14.15.15). Catalysed by cholestanetriol 26-monooxygenase: CYP27A1.
20. 3alpha,7alpha-Dihydroxy-5beta-cholestan-26-al <=> 3alpha,7alpha-Dihydroxy-5beta-cholestanate. 3alpha,7alpha-Dihydroxy-5beta-cholestan-26-al + Oxygen + 2 H+ + 2 Reduced adrenal ferredoxin <=> 3alpha,7alpha-Dihydroxy-5beta-cholestanate + H2O + 2 Oxidized adrenal ferredoxin (R08760, EC 1.14.15.15). Catalysed by cholestanetriol 26-monooxygenase: CYP27A1.
21. 3alpha,7alpha-Dihydroxy-5beta-cholestanate <=> (25R)-3alpha,7alpha-Dihydroxy-5beta-cholestanoyl-CoA. Reaction R08738. No gene is listed for this step.
22. (25R)-3alpha,7alpha-Dihydroxy-5beta-cholestanoyl-CoA <=> (25S)-3alpha,7alpha-Dihydroxy-5beta-cholestanoyl-CoA (R08739, EC 5.1.99.4). Catalysed by alpha-methylacyl-CoA racemase: AMACR.
23. (25S)-3alpha,7alpha-Dihydroxy-5beta-cholestanoyl-CoA <=> (24E)-3alpha,7alpha-Dihydroxy-5beta-cholest-24-enoyl-CoA. Reaction R08740 (ACOX2), as in step 5 of reaction sequence 16.
24. (24E)-3alpha,7alpha-Dihydroxy-5beta-cholest-24-enoyl-CoA <=> (24R,25R)-3alpha,7alpha,24-Trihydroxy-5beta-cholestanoyl-CoA. Reaction R04809 (HSD17B4), as in step 6 of reaction sequence 16.
25. (24R,25R)-3alpha,7alpha,24-Trihydroxy-5beta-cholestanoyl-CoA <=> 3alpha,7alpha-Dihydroxy-5beta-24-oxocholestanoyl-CoA. Reaction R04810 (HSD17B4), as in step 7 of reaction sequence 16.
26. 3alpha,7alpha-Dihydroxy-5beta-24-oxocholestanoyl-CoA <=> Chenodeoxycholoyl-CoA. Reaction R04811 (SCP2), as in step 8 of reaction sequence 16.
27. Chenodeoxycholoyl-CoA <=> Chenodeoxycholate. Chenodeoxycholate + CoA <=> Chenodeoxycholoyl-CoA + H2O (R03974, EC 3.1.2.27). Catalysed by bile acid-CoA:amino acid N-acyltransferase: 101797844; acyl-CoA thioesterase 8: ACOT8.

## Reaction sequence 83 (genes listed for only part of it)
1. trans,trans-Farnesyl diphosphate <=> Presqualene diphosphate. 2 trans,trans-Farnesyl diphosphate <=> Diphosphate + Presqualene diphosphate (R00702, EC 2.5.1.21). Catalysed by farnesyl-diphosphate farnesyltransferase: FDFT1 (101796770).
2. Presqualene diphosphate <=> Squalene. Presqualene diphosphate + NADPH + H+ <=> Diphosphate + Squalene + NADP+ (R02872, EC 2.5.1.21). Catalysed by farnesyl-diphosphate farnesyltransferase: FDFT1.
3. Squalene <=> (S)-2,3-Epoxysqualene. Squalene + Oxygen + [Reduced NADPH---hemoprotein reductase] <=> (S)-2,3-Epoxysqualene + [Oxidized NADPH---hemoprotein reductase] + H2O (R02874, EC 1.14.14.17). Catalysed by squalene monooxygenase: SQLE (101802617).
4. (S)-2,3-Epoxysqualene <=> Lanosterol (R03199, EC 5.4.99.7). Catalysed by lanosterol synthase: LSS (101801199).
5. Lanosterol <=> 4,4-Dimethyl-5alpha-cholesta-8,14,24-trien-3beta-ol. Lanosterol + 3 [Reduced NADPH---hemoprotein reductase] + 3 Oxygen <=> 4,4-Dimethyl-5alpha-cholesta-8,14,24-trien-3beta-ol + Formate + 3 [Oxidized NADPH---hemoprotein reductase] + 4 H2O (R05640, EC 1.14.14.154). Catalysed by sterol 14alpha-demethylase: CYP51A1 (101791330).
6. 4,4-Dimethyl-5alpha-cholesta-8,14,24-trien-3beta-ol <=> 14-Demethyllanosterol. 14-Demethyllanosterol + NADP+ <=> 4,4-Dimethyl-5alpha-cholesta-8,14,24-trien-3beta-ol + NADPH + H+ (R05639, EC 1.3.1.70). Catalysed by Delta14-sterol reductase (lamin-B receptor): LBR (101800362).
7. 14-Demethyllanosterol <=> 4alpha-Methylzymosterol-4-carboxylate. 14-Demethyllanosterol + 6 Ferrocytochrome b5 + 3 Oxygen + 6 H+ <=> 4alpha-Methylzymosterol-4-carboxylate + 6 Ferricytochrome b5 + 4 H2O (R07509, EC 1.14.18.9). Catalysed by methylsterol monooxygenase: MSMO1 (101804996).
8. 4alpha-Methylzymosterol-4-carboxylate <=> 3-Keto-4-methylzymosterol. 4alpha-Methylzymosterol-4-carboxylate + NADP+ <=> 3-Keto-4-methylzymosterol + NADPH + H+ + CO2 (R07494, EC 1.1.1.170). Catalysed by sterol-4alpha-carboxylate 3-dehydrogenase (decarboxylating): NSDHL (101790127).
9. 3-Keto-4-methylzymosterol <=> 4alpha-Methylzymosterol. 3-Keto-4-methylzymosterol + NADPH + H+ <=> 4alpha-Methylzymosterol + NADP+ (R07495, EC 1.1.1.270). Catalysed by 17beta-estradiol 17-dehydrogenase / 3beta-hydroxysteroid 3-dehydrogenase: HSD17B7 (101799136).
10. 4alpha-Methylzymosterol <=> 4alpha-Carboxy-5alpha-cholesta-8,24-dien-3beta-ol. 4alpha-Methylzymosterol + 6 Ferrocytochrome b5 + 3 Oxygen + 6 H+ <=> 4alpha-Carboxy-5alpha-cholesta-8,24-dien-3beta-ol + 6 Ferricytochrome b5 + 4 H2O (R12403, EC 1.14.18.9). Catalysed by methylsterol monooxygenase: MSMO1.
11. 4alpha-Carboxy-5alpha-cholesta-8,24-dien-3beta-ol <=> Zymosterone. 4alpha-Carboxy-5alpha-cholesta-8,24-dien-3beta-ol + NADP+ <=> Zymosterone + NADPH + H+ + CO2 (R12404, EC 1.1.1.170). Catalysed by sterol-4alpha-carboxylate 3-dehydrogenase (decarboxylating): NSDHL.
12. Zymosterone <=> Zymosterol. Zymosterone + NADPH + H+ <=> Zymosterol + NADP+ (R12405, EC 1.1.1.270). Catalysed by 17beta-estradiol 17-dehydrogenase / 3beta-hydroxysteroid 3-dehydrogenase: HSD17B7.
13. Zymosterol <=> 5alpha-Cholest-8-en-3beta-ol. Zymosterol + NADPH + H+ <=> 5alpha-Cholest-8-en-3beta-ol + NADP+ (R07498, EC 1.3.1.72). Catalysed by Delta24-sterol reductase: DHCR24 (101802248).
14. 5alpha-Cholest-8-en-3beta-ol <=> Lathosterol. Reaction R03353. No gene is listed for this step.
15. Lathosterol <=> 7-Dehydrocholesterol. Lathosterol + 2 Ferrocytochrome b5 + Oxygen + 2 H+ <=> 7-Dehydrocholesterol + 2 Ferricytochrome b5 + 2 H2O (R07215, EC 1.14.19.20). Catalysed by Delta7-sterol 5-desaturase: SC5D (101803446).
16. 7-Dehydrocholesterol <=> Cholesterol. Cholesterol + NAD+ <=> 7-Dehydrocholesterol + NADH + H+ (R01451, EC 1.3.1.21). Catalysed by 7-dehydrocholesterol reductase: DHCR7 (101800178). Alternatively: Cholesterol + NADP+ <=> 7-Dehydrocholesterol + NADPH + H+ (R01456, EC 1.3.1.21). Catalysed by 7-dehydrocholesterol reductase: DHCR7.

## Reaction sequence 84 (genes listed for only part of it)
1. Dolichyl phosphate <=> N-Acetyl-D-glucosaminyldiphosphodolichol. UDP-N-acetyl-alpha-D-glucosamine + Dolichyl phosphate <=> UMP + N-Acetyl-D-glucosaminyldiphosphodolichol (R05969, EC 2.7.8.15). Catalysed by UDP-N-acetylglucosamine--dolichyl-phosphate N-acetylglucosaminephosphotransferase: DPAGT1 (101799620).
2. N-Acetyl-D-glucosaminyldiphosphodolichol <=> N,N'-Chitobiosyldiphosphodolichol. UDP-N-acetyl-D-glucosamine + N-Acetyl-D-glucosaminyldiphosphodolichol <=> UDP + N,N'-Chitobiosyldiphosphodolichol (R05970, EC 2.4.1.141). Catalysed by beta-1,4-N-acetylglucosaminyltransferase: ALG13 (101801124); beta-1,4-N-acetylglucosaminyltransferase: ALG14 (106016835).
3. N,N'-Chitobiosyldiphosphodolichol <=> (GlcNAc)2 (Man)1 (PP-Dol)1. GDP-D-mannose + N,N'-Chitobiosyldiphosphodolichol <=> GDP + G00003 (R05972, EC 2.4.1.142). Catalysed by beta-1,4-mannosyltransferase: ALG1 (101797669).
4. (GlcNAc)2 (Man)1 (PP-Dol)1 <=> (GlcNAc)2 (Man)2 (PP-Dol)1. GDP-D-mannose + G00003 <=> GDP + G00004 (R05973, EC 2.4.1.132). Catalysed by alpha-1,3/alpha-1,6-mannosyltransferase: ALG2 (101795871).
5. (GlcNAc)2 (Man)2 (PP-Dol)1 <=> (GlcNAc)2 (Man)3 (PP-Dol)1. GDP-D-mannose + G00004 <=> GDP + G00005 (R06238, EC 2.4.1.257). Catalysed by alpha-1,3/alpha-1,6-mannosyltransferase: ALG2.
6. (GlcNAc)2 (Man)3 (PP-Dol)1 <=> (GlcNAc)2 (Man)4 (PP-Dol)1. G00005 + GDP-D-mannose <=> G10526 + GDP (R06127, EC 2.4.1.131). Catalysed by alpha-1,2-mannosyltransferase: ALG11 (101796223).
7. (GlcNAc)2 (Man)4 (PP-Dol)1 <=> (GlcNAc)2 (Man)5 (PP-Dol)1. G10526 + GDP-D-mannose <=> G00006 + GDP (R06128, EC 2.4.1.131). Catalysed by alpha-1,2-mannosyltransferase: ALG11.
8. (GlcNAc)2 (Man)5 (PP-Dol)1 <=> (GlcNAc)2 (Man)6 (PP-Dol)1. Dolichyl phosphate D-mannose + G00006 <=> Dolichyl phosphate + G10595 (R06258, EC 2.4.1.258). Catalysed by alpha-1,3-mannosyltransferase: ALG3 (101791055).
9. (GlcNAc)2 (Man)6 (PP-Dol)1 <=> (GlcNAc)2 (Man)7 (PP-Dol)1. Dolichyl phosphate D-mannose + G10595 <=> Dolichyl phosphate + G10596 (R06259, EC 2.4.1.259). Catalysed by alpha-1,2-mannosyltransferase: ALG9 (101804237).
10. (GlcNAc)2 (Man)7 (PP-Dol)1 <=> (GlcNAc)2 (Man)8 (PP-Dol)1. Dolichyl phosphate D-mannose + G10596 <=> Dolichyl phosphate + G10597 (R06260, EC 2.4.1.260). Catalysed by alpha-1,6-mannosyltransferase: ALG12 (101790290).
11. (GlcNAc)2 (Man)8 (PP-Dol)1 <=> (GlcNAc)2 (Man)9 (PP-Dol)1. Dolichyl phosphate D-mannose + G10597 <=> Dolichyl phosphate + G00007 (R06261, EC 2.4.1.261). Catalysed by alpha-1,2-mannosyltransferase: ALG9.
12. From the substrate of step 1: Dolichyl phosphate <=> Dolichyl beta-D-glucosyl phosphate. UDP-glucose + Dolichyl phosphate <=> UDP + Dolichyl beta-D-glucosyl phosphate (R01005, EC 2.4.1.117). Catalysed by dolichyl-phosphate beta-glucosyltransferase: ALG5 (101803230).
13. Dolichyl beta-D-glucosyl phosphate + (GlcNAc)2 (Man)9 (PP-Dol)1 <=> (Glc)1 (GlcNAc)2 (Man)9 (PP-Dol)1. Dolichyl D-glucosyl phosphate + G00007 <=> Dolichyl phosphate + G10598 (R06262, EC 2.4.1.267). Catalysed by alpha-1,3-glucosyltransferase: ALG6 (101791177).
14. (Glc)1 (GlcNAc)2 (Man)9 (PP-Dol)1 <=> (Glc)2 (GlcNAc)2 (Man)9 (PP-Dol)1. Dolichyl D-glucosyl phosphate + G10598 <=> Dolichyl phosphate + G10599 (R06263, EC 2.4.1.265). Catalysed by alpha-1,3-glucosyltransferase: ALG8 (101792588).
15. (Glc)2 (GlcNAc)2 (Man)9 (PP-Dol)1 <=> (Glc)3 (GlcNAc)2 (Man)9 (PP-Dol)1. Reaction R06264. No gene is listed for this step.

## Reaction sequence 85
1. Acetyl-CoA + Oxaloacetate <=> Citrate. Reaction R00351 (CS), as in step 1 of reaction sequence 11.
2. Citrate <=> Isocitrate. Reaction R01325 (ACO1, ACO2), as in step 2 of reaction sequence 11. Then: Reaction R01900 (ACO1, ACO2), as in step 2 of reaction sequence 11. Alternatively: Reaction R01324 (ACO1, ACO2), as in step 2 of reaction sequence 11.
3. Isocitrate <=> 2-Oxoglutarate. Reaction R01899 (IDH1, IDH2), as in step 3 of reaction sequence 11. Then: Reaction R00268 (IDH1, IDH2), as in step 3 of reaction sequence 11. Alternatively: Reaction R00267 (IDH1, IDH2), as in step 3 of reaction sequence 11. Alternatively: Reaction R00709 (IDH3A, IDH3B), as in step 3 of reaction sequence 11.
4. 2-Oxoglutarate + Enzyme N6-(lipoyl)lysine => [Dihydrolipoyllysine-residue succinyltransferase] S-succinyldihydrolipoyllysine. 2-Oxoglutarate + Thiamin diphosphate <=> 3-Carboxy-1-hydroxypropyl-ThPP + CO2 (R00621, EC 1.2.4.2). Catalysed by 2-oxoglutarate dehydrogenase E1 component: OGDHL (101794151), OGDH (119713474). Then: 3-Carboxy-1-hydroxypropyl-ThPP + Enzyme N6-(lipoyl)lysine <=> [Dihydrolipoyllysine-residue succinyltransferase] S-succinyldihydrolipoyllysine + Thiamin diphosphate (R03316, EC 1.2.4.2). Catalysed by 2-oxoglutarate dehydrogenase E1 component: OGDHL, OGDH. Alternatively: 2-Oxoglutarate + Enzyme N6-(lipoyl)lysine <=> [Dihydrolipoyllysine-residue succinyltransferase] S-succinyldihydrolipoyllysine + CO2 (R01700, EC 1.2.4.2). Catalysed by 2-oxoglutarate dehydrogenase E1 component: OGDHL, OGDH.
5. [Dihydrolipoyllysine-residue succinyltransferase] S-succinyldihydrolipoyllysine => Succinyl-CoA + Enzyme N6-(dihydrolipoyl)lysine. Succinyl-CoA + Enzyme N6-(dihydrolipoyl)lysine <=> CoA + [Dihydrolipoyllysine-residue succinyltransferase] S-succinyldihydrolipoyllysine (R02570, EC 2.3.1.61). Catalysed by 2-oxoglutarate dehydrogenase E2 component (dihydrolipoamide succinyltransferase): DLST (101800749).
6. Enzyme N6-(dihydrolipoyl)lysine <=> Enzyme N6-(lipoyl)lysine. Enzyme N6-(dihydrolipoyl)lysine + NAD+ <=> Enzyme N6-(lipoyl)lysine + NADH + H+ (R07618, EC 1.8.1.4). Catalysed by dihydrolipoyl dehydrogenase: DLD.
7. Succinyl-CoA <=> Succinate. GTP + Succinate + CoA <=> GDP + Orthophosphate + Succinyl-CoA (R00432, EC 6.2.1.4). Catalysed by succinyl-CoA synthetase alpha subunit: SUCLG1 (101799937); succinyl-CoA synthetase beta subunit: SUCLA2 (101793956), SUCLG2 (101800289). Alternatively: ITP + Succinate + CoA <=> IDP + Orthophosphate + Succinyl-CoA (R00727, EC 6.2.1.4). Catalysed by succinyl-CoA synthetase alpha subunit: SUCLG1; succinyl-CoA synthetase beta subunit: SUCLA2, SUCLG2.
8. Succinate <=> Fumarate. Quinone + Succinate <=> Hydroquinone + Fumarate (R02164, EC 1.3.5.1). Catalysed by succinate dehydrogenase (ubiquinone) flavoprotein subunit: SDHA (101792265); succinate dehydrogenase (ubiquinone) iron-sulfur subunit: SDHB (101793933); succinate dehydrogenase (ubiquinone) membrane anchor subunit: SDHD (101804599).
9. Fumarate <=> (S)-Malate. (S)-Malate <=> Fumarate + H2O (R01082, EC 4.2.1.2). Catalysed by fumarate hydratase, class II: FH (101789492).
10. (S)-Malate <=> Oxaloacetate. (S)-Malate + NAD+ <=> Oxaloacetate + NADH + H+ (R00342, EC 1.1.1.37). Catalysed by malate dehydrogenase: MDH1 (101794999); malate dehydrogenase: MDH2 (101804610).

## Reaction sequence 86 (genes listed for only part of it)
1. 5-Phospho-alpha-D-ribose 1-diphosphate + L-Glutamine <=> 5-Phosphoribosylamine. 5-Phosphoribosylamine + Diphosphate + L-Glutamate <=> L-Glutamine + 5-Phospho-alpha-D-ribose 1-diphosphate + H2O (R01072, EC 2.4.2.14). Catalysed by amidophosphoribosyltransferase: PPAT (101797042).
2. 5-Phosphoribosylamine <=> 5'-Phosphoribosylglycinamide. ATP + 5-Phosphoribosylamine + Glycine <=> ADP + Orthophosphate + 5'-Phosphoribosylglycinamide (R04144, EC 6.3.4.13). Catalysed by phosphoribosylamine--glycine ligase / phosphoribosylglycinamide formyltransferase / phosphoribosylformylglycinamidine cyclo-ligase: 101790581, GART (101803101).
3. 5'-Phosphoribosylglycinamide <=> 5'-Phosphoribosyl-N-formylglycinamide. 10-Formyltetrahydrofolate + 5'-Phosphoribosylglycinamide <=> Tetrahydrofolate + 5'-Phosphoribosyl-N-formylglycinamide (R04325, EC 2.1.2.2). Catalysed by phosphoribosylamine--glycine ligase / phosphoribosylglycinamide formyltransferase / phosphoribosylformylglycinamidine cyclo-ligase: 101790581, GART.
4. 5'-Phosphoribosyl-N-formylglycinamide <=> 2-(Formamido)-N1-(5'-phosphoribosyl)acetamidine. Reaction R04463. No gene is listed for this step.
5. 2-(Formamido)-N1-(5'-phosphoribosyl)acetamidine <=> Aminoimidazole ribotide. ATP + 2-(Formamido)-N1-(5'-phosphoribosyl)acetamidine <=> ADP + Orthophosphate + Aminoimidazole ribotide (R04208, EC 6.3.3.1). Catalysed by phosphoribosylamine--glycine ligase / phosphoribosylglycinamide formyltransferase / phosphoribosylformylglycinamidine cyclo-ligase: 101790581, GART.
6. Aminoimidazole ribotide <=> 5-Carboxyamino-1-(5-phospho-D-ribosyl)imidazole. Reaction R07404. No gene is listed for this step.
7. 5-Carboxyamino-1-(5-phospho-D-ribosyl)imidazole <=> 1-(5-Phospho-D-ribosyl)-5-amino-4-imidazolecarboxylate. Reaction R07405. No gene is listed for this step.
* Alternative to steps 6-7: Aminoimidazole ribotide <=> 1-(5-Phospho-D-ribosyl)-5-amino-4-imidazolecarboxylate. 1-(5-Phospho-D-ribosyl)-5-amino-4-imidazolecarboxylate <=> Aminoimidazole ribotide + CO2 (R04209, EC 4.1.1.21). Catalysed by phosphoribosylaminoimidazole carboxylase / phosphoribosylaminoimidazole-succinocarboxamide synthase: PAICS (101797218).
8. 1-(5-Phospho-D-ribosyl)-5-amino-4-imidazolecarboxylate <=> 1-(5'-Phosphoribosyl)-5-amino-4-(N-succinocarboxamide)-imidazole. ATP + 1-(5-Phospho-D-ribosyl)-5-amino-4-imidazolecarboxylate + L-Aspartate <=> ADP + Orthophosphate + 1-(5'-Phosphoribosyl)-5-amino-4-(N-succinocarboxamide)-imidazole (R04591, EC 6.3.2.6). Catalysed by phosphoribosylaminoimidazole carboxylase / phosphoribosylaminoimidazole-succinocarboxamide synthase: PAICS.
9. 1-(5'-Phosphoribosyl)-5-amino-4-(N-succinocarboxamide)-imidazole <=> 1-(5'-Phosphoribosyl)-5-amino-4-imidazolecarboxamide. 1-(5'-Phosphoribosyl)-5-amino-4-(N-succinocarboxamide)-imidazole <=> Fumarate + 1-(5'-Phosphoribosyl)-5-amino-4-imidazolecarboxamide (R04559, EC 4.3.2.2). Catalysed by adenylosuccinate lyase: ADSL.
10. 1-(5'-Phosphoribosyl)-5-amino-4-imidazolecarboxamide <=> 1-(5'-Phosphoribosyl)-5-formamido-4-imidazolecarboxamide. 10-Formyltetrahydrofolate + 1-(5'-Phosphoribosyl)-5-amino-4-imidazolecarboxamide <=> Tetrahydrofolate + 1-(5'-Phosphoribosyl)-5-formamido-4-imidazolecarboxamide (R04560, EC 2.1.2.3). Catalysed by phosphoribosylaminoimidazolecarboxamide formyltransferase / IMP cyclohydrolase: ATIC (101800373).
11. 1-(5'-Phosphoribosyl)-5-formamido-4-imidazolecarboxamide <=> IMP. IMP + H2O <=> 1-(5'-Phosphoribosyl)-5-formamido-4-imidazolecarboxamide (R01127, EC 3.5.4.10). Catalysed by phosphoribosylaminoimidazolecarboxamide formyltransferase / IMP cyclohydrolase: ATIC.

## Reaction sequence 87 (genes listed for only part of it)
1. L-Lysine <=> N6-(L-1,3-Dicarboxypropyl)-L-lysine. N6-(L-1,3-Dicarboxypropyl)-L-lysine + NADP+ + H2O <=> L-Lysine + 2-Oxoglutarate + NADPH + H+ (R00716, EC 1.5.1.8). Catalysed by alpha-aminoadipic semialdehyde synthase: AASS (101793380).
2. N6-(L-1,3-Dicarboxypropyl)-L-lysine <=> L-2-Aminoadipate 6-semialdehyde. N6-(L-1,3-Dicarboxypropyl)-L-lysine + NAD+ + H2O <=> L-Glutamate + L-2-Aminoadipate 6-semialdehyde + NADH + H+ (R02313, EC 1.5.1.9). Catalysed by alpha-aminoadipic semialdehyde synthase: AASS.
3. L-2-Aminoadipate 6-semialdehyde <=> L-2-Aminoadipate. L-2-Aminoadipate 6-semialdehyde + NAD+ + H2O <=> L-2-Aminoadipate + NADH + H+ (R03102, EC 1.2.1.31). Catalysed by aldehyde dehydrogenase family 7 member A1: ALDH7A1. Alternatively: L-2-Aminoadipate 6-semialdehyde + NADP+ + H2O <=> L-2-Aminoadipate + NADPH + H+ (R03103, EC 1.2.1.31). Catalysed by aldehyde dehydrogenase family 7 member A1: ALDH7A1.
4. L-2-Aminoadipate <=> 2-Oxoadipate. L-2-Aminoadipate + 2-Oxoglutarate <=> 2-Oxoadipate + L-Glutamate (R01939, EC 2.6.1.39). Catalysed by kynurenine/2-aminoadipate aminotransferase: AADAT (101797673).
5. 2-Oxoadipate + Enzyme N6-(lipoyl)lysine => [Dihydrolipoyllysine-residue succinyltransferase] S-glutaryldihydrolipoyllysine. 2-Oxoadipate + Enzyme N6-(lipoyl)lysine <=> [Dihydrolipoyllysine-residue succinyltransferase] S-glutaryldihydrolipoyllysine + CO2 (R01940, EC 1.2.4.-). Catalysed by 2-oxoadipate dehydrogenase E1 component: DHTKD1 (101799410). Alternatively: 2-Oxoadipate + Thiamin diphosphate <=> 4-Carboxy-1-hydroxybutyryl-ThPP + CO2 (R13166, EC 1.2.4.-). Catalysed by 2-oxoadipate dehydrogenase E1 component: DHTKD1. Then: 4-Carboxy-1-hydroxybutyryl-ThPP + Enzyme N6-(lipoyl)lysine <=> [Dihydrolipoyllysine-residue succinyltransferase] S-glutaryldihydrolipoyllysine + Thiamin diphosphate (R13167, EC 1.2.4.-). Catalysed by 2-oxoadipate dehydrogenase E1 component: DHTKD1.
6. [Dihydrolipoyllysine-residue succinyltransferase] S-glutaryldihydrolipoyllysine => Glutaryl-CoA. Glutaryl-CoA + Enzyme N6-(dihydrolipoyl)lysine <=> CoA + [Dihydrolipoyllysine-residue succinyltransferase] S-glutaryldihydrolipoyllysine (R02571, EC 2.3.1.61). Catalysed by 2-oxoglutarate dehydrogenase E2 component (dihydrolipoamide succinyltransferase): DLST.
* Alternative to steps 5-6: 2-Oxoadipate <=> Glutaryl-CoA. 2-Oxoadipate + CoA + NAD+ <=> Glutaryl-CoA + CO2 + NADH + H+ (R01933, EC 1.2.1.-). Catalysed by dihydrolipoyl dehydrogenase: DLD; 2-oxoglutarate dehydrogenase E2 component (dihydrolipoamide succinyltransferase): DLST; 2-oxoadipate dehydrogenase E1 component: DHTKD1.
7. New starting compound: Enzyme N6-(dihydrolipoyl)lysine <=> Enzyme N6-(lipoyl)lysine. Reaction R07618 (DLD), as in step 6 of reaction sequence 85.
8. From the product of step 6: Glutaryl-CoA <=> Crotonoyl-CoA. Reaction R02488. No gene is listed for this step.
9. Crotonoyl-CoA <=> (S)-3-Hydroxybutanoyl-CoA. Reaction R03026 (ECHS1, EHHADH, HADHA), as in step 26 of reaction sequence 2.
10. (S)-3-Hydroxybutanoyl-CoA <=> Acetoacetyl-CoA. Reaction R01975 (HADH, EHHADH), as in step 27 of reaction sequence 2.

## Reaction sequence 88
1. L-Leucine <=> 4-Methyl-2-oxopentanoate. L-Leucine + 2-Oxoglutarate <=> 4-Methyl-2-oxopentanoate + L-Glutamate (R01090, EC 2.6.1.42). Catalysed by branched-chain amino acid aminotransferase: BCAT1 (101799002).
2. 4-Methyl-2-oxopentanoate + Enzyme N6-(lipoyl)lysine => [Dihydrolipoyllysine-residue (2-methylpropanoyl)transferase] S-(3-methylbutanoyl)dihydrolipoyllysine. 4-Methyl-2-oxopentanoate + Thiamin diphosphate <=> 3-Methyl-1-hydroxybutyl-ThPP + CO2 (R07601, EC 1.2.4.4). Catalysed by 2-oxoisovalerate dehydrogenase E1 component subunit beta: BCKDHB (101790102). Then: 3-Methyl-1-hydroxybutyl-ThPP + Enzyme N6-(lipoyl)lysine <=> [Dihydrolipoyllysine-residue (2-methylpropanoyl)transferase] S-(3-methylbutanoyl)dihydrolipoyllysine + Thiamin diphosphate (R07602, EC 1.2.4.4). Catalysed by 2-oxoisovalerate dehydrogenase E1 component subunit beta: BCKDHB.
3. [Dihydrolipoyllysine-residue (2-methylpropanoyl)transferase] S-(3-methylbutanoyl)dihydrolipoyllysine <=> 3-Methylbutanoyl-CoA + Enzyme N6-(dihydrolipoyl)lysine. 3-Methylbutanoyl-CoA + Enzyme N6-(dihydrolipoyl)lysine <=> CoA + [Dihydrolipoyllysine-residue (2-methylpropanoyl)transferase] S-(3-methylbutanoyl)dihydrolipoyllysine (R04097, EC 2.3.1.168). Catalysed by 2-oxoisovalerate dehydrogenase E2 component (dihydrolipoyl transacylase): DBT (101794940).
4. Enzyme N6-(dihydrolipoyl)lysine <=> Enzyme N6-(lipoyl)lysine. Reaction R07618 (DLD), as in step 6 of reaction sequence 85.
5. From the product of step 3: 3-Methylbutanoyl-CoA <=> 3-Methylcrotonyl-CoA. 3-Methylbutanoyl-CoA + FAD <=> 3-Methylcrotonyl-CoA + FADH2 (R04095, EC 1.3.8.4, 1.3.8.7). Catalysed by acyl-CoA dehydrogenase: ACADM; isovaleryl-CoA dehydrogenase: IVD (101789907).
6. 3-Methylcrotonyl-CoA <=> 3-Methylglutaconyl-CoA. ATP + 3-Methylcrotonyl-CoA + HCO3- <=> ADP + Orthophosphate + 3-Methylglutaconyl-CoA (R04138, EC 6.4.1.4). Catalysed by 3-methylcrotonyl-CoA carboxylase alpha subunit: MCCC1 (101798575); 3-methylcrotonyl-CoA carboxylase beta subunit: MCCC2 (101792724), 101800887.
7. 3-Methylglutaconyl-CoA <=> (S)-3-Hydroxy-3-methylglutaryl-CoA. (S)-3-Hydroxy-3-methylglutaryl-CoA <=> 3-Methylglutaconyl-CoA + H2O (R02085, EC 4.2.1.18). Catalysed by methylglutaconyl-CoA hydratase: AUH (101794495).
8. (S)-3-Hydroxy-3-methylglutaryl-CoA <=> Acetoacetate. (S)-3-Hydroxy-3-methylglutaryl-CoA <=> Acetyl-CoA + Acetoacetate (R01360, EC 4.1.3.4). Catalysed by hydroxymethylglutaryl-CoA lyase: HMGCLL1 (101799028), HMGCL (119713620).

## Reaction sequence 89 (genes listed for only part of it)
1. D-Ribulose 1,5-bisphosphate <=> 2-Phosphoglycolate + 3-Phospho-D-glycerate. Reaction R03140. No gene is listed for this step.
2. 2-Phosphoglycolate <=> Glycolate. 2-Phosphoglycolate + H2O <=> Glycolate + Orthophosphate (R01334, EC 3.1.3.18). Catalysed by phosphoglycolate phosphatase: PGP (113845227).
3. Glycolate + Oxygen <=> Glyoxylate + Hydrogen peroxide (R00475, EC 1.1.3.15). Catalysed by (S)-2-hydroxy-acid oxidase: HAO2 (101792535), HAO1 (101804979).
4. Hydrogen peroxide => Oxygen. 2 Hydrogen peroxide <=> Oxygen + 2 H2O (R00009, EC 1.11.1.6). Catalysed by catalase: CAT (101803207).
5. From the product of step 3: Glyoxylate + L-Glutamate <=> 2-Oxoglutarate + Glycine. Glycine + 2-Oxoglutarate <=> Glyoxylate + L-Glutamate (R00372, EC 2.6.1.44). Catalysed by alanine-glyoxylate transaminase / (R)-3-amino-2-methylpropionate-pyruvate transaminase: AGXT2 (101799853); alanine-glyoxylate transaminase / serine-glyoxylate transaminase / serine-pyruvate transaminase: AGXT (101789792).
* Alternative to step 5: Glyoxylate <=> Glycine. L-Alanine + Glyoxylate <=> Pyruvate + Glycine (R00369, EC 2.6.1.44). Catalysed by alanine-glyoxylate transaminase / (R)-3-amino-2-methylpropionate-pyruvate transaminase: AGXT2; alanine-glyoxylate transaminase / serine-glyoxylate transaminase / serine-pyruvate transaminase: AGXT.
6. Glycine <=> L-Serine. Reaction R00945 (SHMT1, SHMT2), as in step 1 of reaction sequence 31.
7. L-Serine + Glyoxylate <=> Hydroxypyruvate + Glycine (R00588, EC 2.6.1.45). Catalysed by alanine-glyoxylate transaminase / serine-glyoxylate transaminase / serine-pyruvate transaminase: AGXT.
8. Hydroxypyruvate <=> D-Glycerate. D-Glycerate + NAD+ <=> Hydroxypyruvate + NADH + H+ (R01388, EC 1.1.1.81). Catalysed by glyoxylate/hydroxypyruvate reductase: GRHPR (101789544). Alternatively: D-Glycerate + NADP+ <=> Hydroxypyruvate + NADPH + H+ (R01392, EC 1.1.1.79, 1.1.1.81). Catalysed by glyoxylate/hydroxypyruvate reductase: GRHPR.
9. D-Glycerate <=> 3-Phospho-D-glycerate. Reaction R01514. No gene is listed for this step.
10. From the product of step 7: Glycine <=> Ammonia. Reaction R01221 (GLDC, DLD, AMT, GCSH), as in step 4 of reaction sequence 46.

## Reaction sequence 90 (genes listed for only part of it)
1. Dolichyl phosphate D-mannose + [Protein]-L-serine <=> (Man)1 (Ser/Thr)1. Dolichyl phosphate D-mannose + [Protein]-L-serine <=> Dolichyl phosphate + G13027 (R07620, EC 2.4.1.109). Catalysed by dolichyl-phosphate-mannose-protein mannosyltransferase: POMT1 (101796417), POMT2 (101803424).
2. (Man)1 (Ser/Thr)1 <=> (GlcNAc)1 (Man)1 (Ser/Thr)1. UDP-N-acetyl-D-glucosamine + G13027 <=> UDP + G13087 (R11407, EC 2.4.1.312). Catalysed by protein O-mannose beta-1,4-N-acetylglucosaminyltransferase: POMGNT2 (101800017).
3. (GlcNAc)1 (Man)1 (Ser/Thr)1 <=> O-mannose core M3. G13087 + UDP-N-acetyl-D-galactosamine <=> O-mannose core M3 + UDP (R12292, EC 2.4.1.313). Catalysed by beta-1,3-N-acetylgalactosaminyltransferase 2: B3GALNT2 (101803248).
4. O-mannose core M3 <=> Phospho-core M3. O-mannose core M3 + ATP <=> Phospho-core M3 + ADP (R12293, EC 2.7.1.183). Catalysed by glycoprotein-mannosyl O6-kinase: POMK (101801929).
5. New starting compound: CTP + D-Ribitol 5-phosphate <=> CDP-ribitol. CTP + D-Ribitol 5-phosphate <=> Diphosphate + CDP-ribitol (R02921, EC 2.7.7.40). Catalysed by D-ribitol-5-phosphate cytidylyltransferase: CRPPA (101798432).
6. CDP-ribitol + Phospho-core M3 <=> (GalNAc)1 (GlcNAc)1 (Man)1 (Rib-ol)1 (P)2 (Ser/Thr)1. Phospho-core M3 + CDP-ribitol <=> G13093 + CMP (R12294, EC 2.7.8.-). Catalysed by fukutin: FKTN (101795441).
7. (GalNAc)1 (GlcNAc)1 (Man)1 (Rib-ol)1 (P)2 (Ser/Thr)1 <=> (GalNAc)1 (GlcNAc)1 (Man)1 (Rib-ol)2 (P)3 (Ser/Thr)1. Reaction R12295. No gene is listed for this step.
8. (GalNAc)1 (GlcNAc)1 (Man)1 (Rib-ol)2 (P)3 (Ser/Thr)1 <=> (GalNAc)1 (GlcNAc)1 (Man)1 (Rib-ol)2 (Xyl)1 (P)3 (Ser/Thr)1. UDP-D-xylose + G13094 <=> UDP + G13095 (R12244, EC 2.4.2.61). Catalysed by alpha-dystroglycan beta1,4-xylosyltransferase: RXYLT1 (101796104).
9. (GalNAc)1 (GlcNAc)1 (Man)1 (Rib-ol)2 (Xyl)1 (P)3 (Ser/Thr)1 <=> (GalNAc)1 (GlcA)1 (GlcNAc)1 (Man)1 (Rib-ol)2 (Xyl)1 (P)3 (Ser/Thr)1. Reaction R12296. No gene is listed for this step.
10. (GalNAc)1 (GlcA)1 (GlcNAc)1 (Man)1 (Rib-ol)2 (Xyl)1 (P)3 (Ser/Thr)1 <=> (GalNAc)1 (GlcA)1 (GlcNAc)1 (Man)1 (Rib-ol)2 (Xyl)2 (P)3 (Ser/Thr)1. G13096 + UDP-D-xylose <=> G13097 + UDP (R12297, EC 2.4.2.-). Catalysed by glycosyltransferase-like protein LARGE: LARGE1 (101789764), LARGE2 (101796285).
11. (GalNAc)1 (GlcA)1 (GlcNAc)1 (Man)1 (Rib-ol)2 (Xyl)2 (P)3 (Ser/Thr)1 <=> (GalNAc)1 (GlcA)2 (GlcNAc)1 (Man)1 (Rib-ol)2 (Xyl)2 (P)3 (Ser/Thr)1. G13097 + UDP-D-glucuronate <=> G13098 + UDP (R12298, EC 2.4.1.-). Catalysed by glycosyltransferase-like protein LARGE: LARGE1, LARGE2.

## Reaction sequence 91 (genes listed for only part of it)
1. GTP <=> Formamidopyrimidine nucleoside triphosphate. Reaction R00428 (GCH1), as in step 1 of reaction sequence 25.
2. Formamidopyrimidine nucleoside triphosphate <=> 2,5-Diaminopyrimidine nucleoside triphosphate. Reaction R05046 (GCH1), as in step 2 of reaction sequence 25.
3. 2,5-Diaminopyrimidine nucleoside triphosphate <=> 2,5-Diamino-6-(5'-triphosphoryl-3',4'-trihydroxy-2'-oxopentyl)-amino-4-oxopyrimidine. Reaction R05048 (GCH1), as in step 3 of reaction sequence 25.
4. 2,5-Diamino-6-(5'-triphosphoryl-3',4'-trihydroxy-2'-oxopentyl)-amino-4-oxopyrimidine <=> 7,8-Dihydroneopterin 3'-triphosphate. Reaction R04639 (GCH1), as in step 4 of reaction sequence 25.
5. 7,8-Dihydroneopterin 3'-triphosphate <=> Dihydroneopterin phosphate. Reaction R04638. No gene is listed for this step.
6. Dihydroneopterin phosphate <=> 7,8-Dihydroneopterin. Reaction R04621. No gene is listed for this step.
* Alternative to steps 5-6: 7,8-Dihydroneopterin 3'-triphosphate <=> 7,8-Dihydroneopterin. 7,8-Dihydroneopterin 3'-triphosphate + 3 H2O <=> 7,8-Dihydroneopterin + 3 Orthophosphate (R04620, EC 3.1.3.1). Catalysed by alkaline phosphatase: ALPL (101791501), 101804710, 101804897.
7. 7,8-Dihydroneopterin <=> 6-(Hydroxymethyl)-7,8-dihydropterin. Reaction R03504. No gene is listed for this step.
8. 6-(Hydroxymethyl)-7,8-dihydropterin <=> 6-Hydroxymethyl-7,8-dihydropterin diphosphate. Reaction R03503. No gene is listed for this step.
9. From the product of step 7: 6-(Hydroxymethyl)-7,8-dihydropterin <=> Dihydropteroate. Reaction R03066. No gene is listed for this step.

The pathway described above: Metabolic pathways - Anas platyrhynchos (mallard)
KEGG pathway apla01100
